Path2Models BMID000000141029: Selenocompound metabolism
Organism: Burkholderia pseudomallei (strain 1710b)
13 reactions and 22 genes.
The model assigns no subsystems; reactions are grouped by the KEGG pathway of their KEGG reaction, so a group may be only a fragment of its pathway. Arrows are two-way because the pipeline did not curate directions.

reaction | equation | compartment | EC | gene rule | PMID
Hydrogen selenide:NADP+ oxidoreductase | 2 H(+) + 3 H2O + 3 NADP(+) + hydrogen selenide <=> 5 H(+) + selenous acid + 3 NADPH | intracellular | 1.8.1.2, 1.8.1.9 | BURPS1710b_3078 | -
R09367 | H(+) + selenous acid + 4 glutathione <=> glutathione disulfide(2-) + 3 H2O + selenodiglutathione(2-) | intracellular | - | - | -
ATP:selenide, water phosphotransferase | H2O + ATP + hydrogen selenide <=> H(+) + selenophosphate + AMP + phosphate | intracellular | 2.7.9.3 | BURPS1710b_A1832 or MetaCyc_GBYB_5630_MONOMER | -
selenophosphate:L-seryl-tRNASec selenium transferase | H(+) + phosphate + L-selenocysteinyl-tRNA(Sec) <=> selenophosphate + L-seryl-tRNA(Sec) | intracellular | 2.9.1.1 | BURPS1710b_A0726 or MetaCyc_GBYB_4524_MONOMER | -
L-selenocysteine selenide-lyase (L-alanine-forming) | H(+) + L-alanine zwitterion + an oxidized electron acceptor + hydrogen selenide <=> AH2 + L-selenocysteine zwitterion | intracellular | 4.4.1.16 | BURPS1710b_2826 or BURPS1710b_A0362 or MetaCyc_GBYB_4160_MONOMER | -
O-phosphorylhomoserine:selenocysteine Se-(3-amino-3-carboxypropyl)transferase | H(+) + O-phosphonato-L-homoserine(2-) + L-selenocysteine zwitterion <=> H(+) + L-selenocystathionine + phosphate | intracellular | 2.5.1.-, 2.5.1.48 | BURPS1710b_A2511 | -
O4-succinyl-L-homoserine:L-selenocysteine Se-(3-amino-3-carboxypropyl)transferase | H(+) + L-selenocystathionine + succinate(2-) <=> L-selenocysteine zwitterion + O-succinyl-L-homoserinate(1-) | intracellular | 2.5.1.48 | BURPS1710b_A2511 | -
Selenocystathionine L-homocysteine-lyase (deaminating) | 2 H(+) + NH4(+) + pyruvate + selenohomocysteine <=> 2 H(+) + L-selenocystathionine + H2O | intracellular | 4.4.1.8 | BURPS1710b_2323 or MetaCyc_GBYB_2323_MONOMER | -
ATP:selenate adenylyltransferase | 2 H(+) + selenic acid + ATP <=> 2 H(+) + diphosphate(3-) + adenosine 5'-phosphoselenate | intracellular | 2.7.7.4 | BURPS1710b_1169 or BURPS1710b_1170 or BURPS1710b_2649 or MetaCyc_GBYB_1169_MONOMER or MetaCyc_GBYB_1170_MONOMER or MetaCyc_GBYB_2649_MONOMER | -
Selenomethionine:tRNAMet ligase (AMP-forming) | diphosphate(3-) + AMP + Sem-tRNA(Met) <=> L-selenomethionine + ATP + tRNA(Met) | intracellular | 6.1.1.10 | BURPS1710b_1211 | -
5-methyltetrahydropteroyltri-L-glutamate:L-selenohomocysteine Se-methyltransferase | 5 H(+) + L-selenomethionine + tetrahydropteroyltri-L-glutamate(4-) <=> 5 H(+) + selenohomocysteine + 5-methyltetrahydropteroyltri-L-glutamate(4-) | intracellular | 2.1.1.13, 2.1.1.14 | BURPS1710b_0594 or BURPS1710b_0595 or BURPS1710b_3029 or MetaCyc_GBYB_3029_MONOMER | -
Se-methyl-L-selenocysteine methaneselenol-lyase (deaminating; pyruvate-forming) | H2O + Se-methyl-L-selenocysteine zwitterion <=> NH4(+) + pyruvate + methylselenol | intracellular | 4.4.1.16 | BURPS1710b_2826 or BURPS1710b_A0362 | -
methaneselenol:NADP+ oxidoreductase | 2 H2O + 2 NADP(+) + methylselenol <=> 2 H(+) + Methylselenic acid + 2 NADPH | intracellular | 1.8.1.9 | BURPS1710b_3078 | -

Genes: BURPS1710b_3078, BURPS1710b_A1832, MetaCyc_GBYB_5630_MONOMER, BURPS1710b_1211, BURPS1710b_A2511, BURPS1710b_2826, BURPS1710b_A0362, MetaCyc_GBYB_4160_MONOMER, BURPS1710b_1169, BURPS1710b_1170, BURPS1710b_2649, MetaCyc_GBYB_1169_MONOMER, MetaCyc_GBYB_1170_MONOMER, MetaCyc_GBYB_2649_MONOMER, BURPS1710b_A0726, MetaCyc_GBYB_4524_MONOMER, BURPS1710b_2323, MetaCyc_GBYB_2323_MONOMER, BURPS1710b_0594, BURPS1710b_0595, BURPS1710b_3029, MetaCyc_GBYB_3029_MONOMER